Alanine and Aspartate Metabolism in an organism or community that the file does not name
Subsystem of Mergem of Mus musculus translated to metanetx (mergem v1.1.0) (natJimenez/eukaryo_methods), a genome-scale metabolic model of an organism or community that the file does not name. It holds 13 reactions and 16 genes.
The model file names no subsystems; reactions are grouped by the subsystem or pathway that their identifiers have in BiGG, VMH, KEGG or MetaCyc, so a group may be only a fragment of its pathway.

reaction | equation | compartment | EC | gene rule | PMID
Alanine---glyoxylate aminotransferase | L-Alanine + Glyoxylate => Glycine + Pyruvate | mitochondrion | 2.6.1.44 | (100759906) or (100753688) | -
Alanine---glyoxylate aminotransferase, glyoxysome | L-Alanine + Glyoxylate => Glycine + Pyruvate | peroxisome | 2.6.1.44 | 100771278 | -
L-asparaginase (mitochondrial) | L-Asparagine + H2O => L-Aspartate + Ammonium | mitochondrion | 3.5.1.1, 3.5.1.38, 3.5.5.4 | 100754434 | -
Aspartate transaminase | 2-Oxoglutarate + L-Aspartate <=> L-Glutamate + Oxaloacetate | mitochondrion | 2.6.1.1 | 100762838 | -
D-aspartate oxidase, peroxisomal | D-Aspartate + H2O + Oxygen => Hydrogen Peroxide + Ammonium + Oxaloacetate | peroxisome | 1.4.3.1, 1.4.3.15 | 100773572 | -
N-Acetyl-L-aspartate amidohydrolase | N-Acetyl-L-Aspartate + H2O => Acetate + L-Aspartate | cytoplasm | 3.5.1.14, 3.5.1.15 | (100767695) or (100763612) | -
Asparagine synthase (glutamine-hydrolysing) | L-Aspartate + ATP + L-Glutamine + H2O => AMP + L-Asparagine + L-Glutamate + H+ + Diphosphate | cytoplasm | 6.3.5.4 | 100760225 | -
L-asparaginase | L-Asparagine + H2O => L-Aspartate + Ammonium | cytoplasm | 3.5.1.1, 3.5.1.38, 3.5.5.4 | 100750655 | -
Aspartate transaminase | 2-Oxoglutarate + L-Aspartate <=> L-Glutamate + Oxaloacetate | cytoplasm | 2.6.1.1 | 100762297 | -
L-alanine transaminase | 2-Oxoglutarate + L-Alanine <=> L-Glutamate + Pyruvate | cytoplasm | 2.6.1.2 | (100760506) or (100768176) | -
L-aspartase | L-Aspartate => Fumarate + Ammonium | cytoplasm | 4.3.1.1 | 100773218 | -
2-Oxoglutaramate amidohydrolase Glutamate metabolism EC:3.5.1.3 | 2-Oxoglutaramate + H2O => 2-Oxoglutarate + Ammonium | cytoplasm | 3.5.1.111, 3.5.1.3 | 100756446 | -
Alanine racemase | L-Alanine <=> D-Alanine | cytoplasm | 5.1.1.1 | 100770225 | -

Genes: 100759906, 100753688, 100771278, 100760506, 100768176, 100754434, 100760225, 100762838, 100773572, 100767695, 100763612, 100756446, 100770225, 100762297, 100750655, 100773218